OSuccModel (HelgeMonsson/MasterThesis): genome-scale metabolic model of Escherichia coli str. K-12 substr. MG1655
File OSuccModel.xml in the GitHub repository HelgeMonsson/MasterThesis.

The model has 2712 reactions, 1877 metabolites and 1515 genes. Metabolites by compartment: cytosol 1071, periplasm 465, extracellular space 341.
The model file names no subsystems; reactions are grouped by the subsystem or pathway that their identifiers have in BiGG, VMH, KEGG or MetaCyc, so a group may be only a fragment of its pathway.

Subsystems (reactions, genes):
- Transport, Inner Membrane: 366, 299
- Exchange and demand reactions: 331, 0
- Transport, Outer Membrane Porin: 276, 9
- Glycerophospholipid metabolism: 248, 26
- Alternate Carbon Metabolism: 232, 231
- Cofactor and Prosthetic Group Biosynthesis: 221, 186
- Nucleotide Salvage Pathway: 150, 99
- Cell Envelope Biosynthesis: 138, 58
- Inorganic Ion Transport and Metabolism: 118, 86
- Lipopolysaccharide Biosynthesis / Recycling: 72, 59
- Transport, Outer Membrane: 57, 27
- Oxidative Phosphorylation: 52, 103
- Membrane Lipid Metabolism: 43, 17
- Arginine and proline metabolism: 39, 41
- Murein Recycling: 38, 40
- Purine and Pyrimidine Biosynthesis: 29, 25
- Tyrosine, Tryptophan, and Phenylalanine Metabolism: 24, 24
- Glycolysis / Gluconeogenesis: 23, 36
- Threonine and Lysine Metabolism: 20, 26
- Methionine Metabolism: 19, 20
- Glycine and Serine Metabolism: 18, 20
- Nitrogen metabolism: 17, 19
- Valine, leucine, and isoleucine metabolism: 16, 16
- Murein Biosynthesis: 15, 19
- Citric Acid Cycle: 14, 22
- Cysteine Metabolism: 14, 27
- Pentose phosphate pathway: 12, 14
- Pyruvate metabolism: 10, 37
- Histidine metabolism: 10, 9
- Methylglyoxal Metabolism: 9, 10
- Alanine and Aspartate Metabolism: 9, 13
- Folate Metabolism: 9, 10
- Reactions with no subsystem: 8, 14
- Anaplerotic Reactions: 8, 10
- Metabolite Repair: 8, 2
- Intracellular demand: 6, 0
- Glutamate metabolism: 6, 9
- Glyoxylate Metabolism: 5, 4
- Biomass and maintenance functions: 4, 2
- Alternate Carbon: 2, 1
- ROS Detoxification: 2, 4
- Transport: 2, 2
- Benzoate degradation: 1, 1
- Riboflavin metabolism: 1, 3
- Glycine, serine and threonine metabolism: 1, 1
- Alternate Carbon and Nitrogen source, Amines and Polyamines Metabolism: 1, 1
- Other Amino Acid Metabolism: 1, 1
- Sulfite metabolism: 1, 3
- Iron uptake and metabolism: 1, 3
- Glutathione metabolism: 1, 1
- Butanoate metabolism: 1, 2
- Selenoamino acid metabolism: 1, 1
- Cofactor and Prosthetic Group Metabolism: 1, 4
- Nucleotides and nucleic acids: 1, 0

Biomass reaction E. coli biomass objective function (iML1515) - WT - with 75.37 GAM estimate: 0.000223 10-Formyltetrahydrofolate [cytosol] + 0.000223 2-Demethylmenaquinol 8 [cytosol] + 2.5e-05 [2Fe-2S] iron-sulfur cluster [cytosol] + 0.000248 [4Fe-4S] iron-sulfur cluster [cytosol] + 0.000223 5-Methyltetrahydrofolate [cytosol] + 0.000279 Acetyl-CoA [cytosol] + 0.000223 Adenosylcobalamin [cytosol] + 0.499149 L-Alanine [cytosol] + 0.000223 S-Adenosyl-L-methionine [cytosol] + 0.28742 L-Arginine [cytosol] + 0.234232 L-Asparagine [cytosol] + 0.234232 L-Aspartate [cytosol] + 75.5522 ATP [cytosol] + 2e-06 Biotin [cytosol] + 0.004952 Calcium [cytosol] + 0.000223 Chorismate [cytosol] + 0.004952 Chloride [cytosol] + 0.002944 Cardiolipin (tetrahexadecanoyl, n-C16:0) [periplasm] + 0.00229 Cardiolipin (tetrahexadec-9-enoyl, n-C16:1) [periplasm] + 0.00118 Cardiolipin (tetraoctadec-11-enoyl, n-C18:1) [periplasm] + 0.000168 Coenzyme A [cytosol] + 2.4e-05 Co2+ [cytosol] + 0.008151 Core oligosaccharide lipid A [extracellular space] + 0.129799 CTP [cytosol] + 0.000674 Copper [cytosol] + 0.088988 L-Cysteine [cytosol] + 0.024805 DATP [cytosol] + 0.025612 DCTP [cytosol] + 0.025612 DGTP [cytosol] + 0.024805 DTTP [cytosol] + 0.000223 Enterochelin [cytosol] + 0.000223 Flavin adenine dinucleotide oxidized [cytosol] + 0.006388 Fe2+ [cytosol] + 0.007428 Fe3+ [cytosol] + 0.255712 L-Glutamine [cytosol] + 0.255712 L-Glutamate [cytosol] + 0.595297 Glycine [cytosol] + 0.154187 Glycogen [cytosol] + 0.000223 Reduced glutathione [cytosol] + 0.209121 GTP [cytosol] + 70.0288 H2O [cytosol] + 0.000223 Heme O [cytosol] + 0.092056 L-Histidine [cytosol] + 0.282306 L-Isoleucine [cytosol] + 0.18569 Potassium [cytosol] + 0.437778 L-Leucine [cytosol] + 3e-06 Lipoate (protein bound) [cytosol] + 0.333448 L-Lysine [cytosol] + 3.1e-05 Malonyl CoA [cytosol] + 0.149336 L-Methionine [cytosol] + 0.008253 Magnesium [cytosol] + 0.000223 5,10-Methylenetetrahydrofolate [cytosol] + 0.000658 Manganese [cytosol] + 7e-06 Molybdate [cytosol] + 7e-06 Molybdopterin cytosine dinucleotide [cytosol] + 7e-06 Molybdopterin guanine dinucleotide [cytosol] + 0.000223 Menaquinol 8 [cytosol] + 0.001345 Two linked disacharide tripeptide murein units (uncrosslinked, middle of chain) [periplasm] + 0.000605 Two disacharide linked murein units, tripeptide crosslinked tetrapeptide (A2pm->D-ala) (middle of chain) [periplasm] + 0.005381 Two linked disacharide tetrapeptide murein units (uncrosslinked, middle of chain) [periplasm] + 0.005448 Two disacharide linked murein units, tetrapeptide corsslinked tetrapeptide (A2pm->D-ala) (middle of chain) [periplasm] + 0.000673 Three disacharide linked murein units (tetrapeptide crosslinked tetrapeptide (A2pm->D-ala) & tetrapeptide corsslinked tetrapeptide (A2pm->D-ala)) (middle of chain) [periplasm] + 0.001787 Nicotinamide adenine dinucleotide [cytosol] + 4.5e-05 Nicotinamide adenine dinucleotide - reduced [cytosol] + 0.000112 Nicotinamide adenine dinucleotide phosphate [cytosol] + 0.000335 Nicotinamide adenine dinucleotide phosphate - reduced [cytosol] + 0.012379 Ammonium [cytosol] + 0.000307 Nickel [cytosol] + 0.044164 Phosphatidylethanolamine (dihexadecanoyl, n-C16:0) [periplasm] + 0.03435 Phosphatidylethanolamine (dihexadec-9enoyl, n-C16:1) [periplasm] + 0.017704 Phosphatidylethanolamine (dioctadec-11-enoyl, n-C18:1) [periplasm] + 0.010599 Phosphatidylglycerol (dihexadecanoyl, n-C16:0) [periplasm] + 0.008244 Phosphatidylglycerol (dihexadec-9-enoyl, n-C16:1) [periplasm] + 0.004249 Phosphatidylglycerol (dioctadec-11-enoyl, n-C18:1) [periplasm] + 0.180021 L-Phenylalanine [cytosol] + 0.000223 Protoheme [cytosol] + 0.214798 L-Proline [cytosol] + 0.03327 Putrescine [cytosol] + 0.000223 Pyridoxal 5'-phosphate [cytosol] + 0.000223 Ubiquinol-8 [cytosol] + 0.000223 Riboflavin [cytosol] + 0.209684 L-Serine [cytosol] + 0.000223 Siroheme [cytosol] + 0.004126 Sulfate [cytosol] + 0.006744 Spermidine [cytosol] + 9.8e-05 Succinyl-CoA [cytosol] + 0.000223 5,6,7,8-Tetrahydrofolate [cytosol] + 0.000223 Thiamine diphosphate [cytosol] + 0.246506 L-Threonine [cytosol] + 0.055234 L-Tryptophan [cytosol] + 0.133993 L-Tyrosine [cytosol] + 5.5e-05 Undecaprenyl diphosphate [cytosol] + 0.140101 UTP [cytosol] + 0.411184 L-Valine [cytosol] + 0.000324 Zinc [cytosol] => 75.3772 ADP [cytosol] + 75.3772 H+ [cytosol] + 75.3732 Phosphate [cytosol] + 0.749831 Diphosphate [cytosol]

Biomass reaction E. coli biomass objective function (iML1515) - core - with 75.37 GAM estimate: 0.000223 10-Formyltetrahydrofolate [cytosol] + 2.6e-05 [2Fe-2S] iron-sulfur cluster [cytosol] + 0.000223 2-Octaprenyl-6-hydroxyphenol [cytosol] + 0.00026 [4Fe-4S] iron-sulfur cluster [cytosol] + 0.513689 L-Alanine [cytosol] + 0.000223 S-Adenosyl-L-methionine [cytosol] + 0.295792 L-Arginine [cytosol] + 0.241055 L-Asparagine [cytosol] + 0.241055 L-Aspartate [cytosol] + 75.5522 ATP [cytosol] + 2e-06 Biotin [cytosol] + 0.005205 Calcium [cytosol] + 0.005205 Chloride [cytosol] + 0.000576 Coenzyme A [cytosol] + 2.5e-05 Co2+ [cytosol] + 0.133508 CTP [cytosol] + 0.000709 Copper [cytosol] + 0.09158 L-Cysteine [cytosol] + 0.026166 DATP [cytosol] + 0.027017 DCTP [cytosol] + 0.027017 DGTP [cytosol] + 0.026166 DTTP [cytosol] + 0.000223 Flavin adenine dinucleotide oxidized [cytosol] + 0.006715 Fe2+ [cytosol] + 0.007808 Fe3+ [cytosol] + 0.26316 L-Glutamine [cytosol] + 0.26316 L-Glutamate [cytosol] + 0.612638 Glycine [cytosol] + 0.215096 GTP [cytosol] + 70.0288 H2O [cytosol] + 0.094738 L-Histidine [cytosol] + 0.290529 L-Isoleucine [cytosol] + 0.195193 Potassium [cytosol] + 0.019456 KDO(2)-lipid IV(A) [extracellular space] + 0.450531 L-Leucine [cytosol] + 0.343161 L-Lysine [cytosol] + 0.153686 L-Methionine [cytosol] + 0.008675 Magnesium [cytosol] + 0.000223 5,10-Methylenetetrahydrofolate [cytosol] + 0.000691 Manganese [cytosol] + 7e-06 Molybdate [cytosol] + 0.013894 Two disacharide linked murein units, pentapeptide crosslinked tetrapeptide (A2pm->D-ala) (middle of chain) [periplasm] + 0.001831 Nicotinamide adenine dinucleotide [cytosol] + 0.000447 Nicotinamide adenine dinucleotide phosphate [cytosol] + 0.013013 Ammonium [cytosol] + 0.000323 Nickel [cytosol] + 0.063814 Phosphatidylethanolamine (dihexadecanoyl, n-C16:0) [periplasm] + 0.075214 Phosphatidylethanolamine (dihexadec-9enoyl, n-C16:1) [periplasm] + 0.185265 L-Phenylalanine [cytosol] + 0.000223 Protoheme [cytosol] + 0.221055 L-Proline [cytosol] + 0.000223 Pyridoxal 5'-phosphate [cytosol] + 0.000223 Riboflavin [cytosol] + 0.215792 L-Serine [cytosol] + 0.000223 Siroheme [cytosol] + 0.004338 Sulfate [cytosol] + 9.8e-05 Succinyl-CoA [cytosol] + 0.000223 5,6,7,8-Tetrahydrofolate [cytosol] + 0.000223 Thiamine diphosphate [cytosol] + 0.253687 L-Threonine [cytosol] + 0.056843 L-Tryptophan [cytosol] + 0.137896 L-Tyrosine [cytosol] + 5.5e-05 Undecaprenyl diphosphate [cytosol] + 0.144104 UTP [cytosol] + 0.423162 L-Valine [cytosol] + 0.000341 Zinc [cytosol] => 75.3772 ADP [cytosol] + 75.3772 H+ [cytosol] + 75.3732 Phosphate [cytosol] + 0.773903 Diphosphate [cytosol]